One subsystem of AGORA2 Streptococcus agalactiae GB00241, a genome-scale metabolic model of Streptococcus agalactiae GB00241, version 2.01: 9 reactions and 10 genes.

1. 2-dehydro-3-deoxy-6-phosphogalactonate aldolase, EC 4.1.2.21
   2-Dehydro-3-deoxy-D-galactonate 6-phosphate <=> Glyceraldehyde 3-phosphate + Pyruvate  (cytosol)
   Genes: folB [WP_000358071.1] or SAG0319_RS119720
   MetaNetX MNXR55208

2. Tagatose-bisphosphate aldolase, EC 4.1.2.40
   D-Tagatose 1,6-biphosphate <=> Dihydroxyacetone phosphate + Glyceraldehyde 3-phosphate  (cytosol)
   Genes: SAG0319_RS117845
   MetaNetX MNXR51075

3. galactose-6-phosphate isomerase, EC 5.3.1.26
   6-Phospho-D-galactose <=> D-Tagatose 6-phosphate  (cytosol)
   Genes: SAG0319_RS117830 or SAG0319_RS117835
   MetaNetX MNXR55526

4. Galactokinase, EC 2.7.1.6
   ATP + D-Galactose => ADP + D-galactopyranose 1-phosphate + proton  (cytosol)
   MetaNetX MNXR32659

5. Galactose-1-Phosphate Uridylyltransferase, EC 2.7.7.10, 2.7.7.64
   D-galactopyranose 1-phosphate + proton + UTP <=> Diphosphate + UDP-D-galactose(2-)  (cytosol)
   Genes: SAG0319_RS115340
   Rhea 14212; KEGG R00502; MetaNetX MNXR100014

6. UDPglucose 4-Epimerase, EC 5.1.3.2
   UDPglucose <=> UDP-D-galactose(2-)  (cytosol)
   Genes: SAG0319_RS117870
   KEGG R00291; MetaNetX MNXR105057

7. UDPglucose-Hexose-1-Phosphate Uridylyltransferase, EC 2.7.7.12
   D-galactopyranose 1-phosphate + UDPglucose <=> D-Glucose 1-phosphate + UDP-D-galactose(2-)  (cytosol)
   KEGG R00955; MetaNetX MNXR105090

8. UTP-Glucose-1-Phosphate Uridylyltransferase, EC 2.7.7.9
   D-Glucose 1-phosphate + proton + UTP <=> Diphosphate + UDPglucose  (cytosol)
   Genes: galU [WP_000868271.1] or SAG0319_RS114980
   MetaNetX MNXR69105

9. 1,4-Lactone hydroxyacylhydrolase
   1,4-Lactone + Water <=> 4-Hydroxyacid + proton  (cytosol)
   Genes: WP_000240202.1

Genes: folB, SAG0319_RS119720, SAG0319_RS117830, SAG0319_RS117835, SAG0319_RS115340, galU, SAG0319_RS114980, WP_000240202.1, SAG0319_RS117845, SAG0319_RS117870

Subsystem: Galactose metabolism